nicotine degradation I (pyridine pathway) in Phytophthora infestans
Subsystem of phaeogem Phytophthora infestans, a genome-scale metabolic model of Phytophthora infestans. It holds 3 reactions and 8 genes.

reaction | equation | compartment | EC | gene rule | PMID
RXN-13072: 2-Oxoglutaramate amidohydrolase | 2-oxoglutaramate + H2O -> ammonium + 2-oxoglutarate | cytosol | - | (PITG_08626T0) or (PITG_13371T0) or (PITG_05539T0) | -
GABATRANSAM-RXN: 4-Aminobutanoate:2-oxoglutarate aminotransferase | 4-aminobutanoate + 2-oxoglutarate <-> L-glutamate + succinate semialdehyde | cytosol | - | (PITG_05225T0) or (PITG_00623T0) | -
SUCCSEMIALDDEHYDROG-RXN: Succinate-semialdehyde:NADP+ oxidoreductase | succinate semialdehyde + NADP+ + H2O -> succinate + NADPH + 2 H+ | cytosol | - | (PITG_04857T0) or (PITG_01549T0) or (PITG_01909T0) | -